One subsystem of AGORA2 Blautia nov ERR2221265, a genome-scale metabolic model of Blautia nov ERR2221265, version 2.01: 18 reactions and 3 genes.

- L-alanyl-L-aspartate + Water <=> L-alanine + L-aspartate in the cytosol. Hydrolysis of L-alanyl-L-aspartate (EC 3.4.11.23), encoded by ERR2221265.contigs.RAST.CDS.1454 or ERR2221265.contigs.RAST.CDS.2971 or ERR2221265.contigs.RAST.CDS.2094.
- L-alanyl-L-glutamine + Water <=> L-alanine + L-glutamine in the cytosol. Hydrolysis of L-alanyl-L-glutamine (EC 3.4.11.23), encoded by ERR2221265.contigs.RAST.CDS.1454 or ERR2221265.contigs.RAST.CDS.2971 or ERR2221265.contigs.RAST.CDS.2094.
- L-alanyl-L-glutamate + Water <=> L-alanine + L-glutamate in the cytosol. Hydrolysis of L-alanyl-L-glutamate (EC 3.4.11.23), encoded by ERR2221265.contigs.RAST.CDS.1454 or ERR2221265.contigs.RAST.CDS.2971 or ERR2221265.contigs.RAST.CDS.2094.
- L-alanylglycine + Water <=> L-alanine + Glycine in the cytosol. Hydrolysis of L-alanylglycine (EC 3.4.11.23), encoded by ERR2221265.contigs.RAST.CDS.1454 or ERR2221265.contigs.RAST.CDS.2971 or ERR2221265.contigs.RAST.CDS.2094.
- L-alanyl-L-histidine + Water <=> L-alanine + L-histidine in the cytosol. Hydrolysis of L-alanyl-L-histidine (EC 3.4.11.23), encoded by ERR2221265.contigs.RAST.CDS.1454 or ERR2221265.contigs.RAST.CDS.2971 or ERR2221265.contigs.RAST.CDS.2094.
- L-alanyl-L-leucine + Water <=> L-alanine + L-leucine in the cytosol. Hydrolysis of L-alanyl-L-leucine (EC 3.4.11.23), encoded by ERR2221265.contigs.RAST.CDS.1454 or ERR2221265.contigs.RAST.CDS.2971 or ERR2221265.contigs.RAST.CDS.2094.
- L-alanyl-L-threonine + Water <=> L-alanine + L-threonine in the cytosol. Hydrolysis of L-alanyl-L-threonine (EC 3.4.11.23), encoded by ERR2221265.contigs.RAST.CDS.1454 or ERR2221265.contigs.RAST.CDS.2971 or ERR2221265.contigs.RAST.CDS.2094.
- Water + L-methionyl-L-alanine <=> L-alanine + L-methionine in the cytosol. Hydrolysis of L-methionyl-L-alanine (EC 3.4.11.23), encoded by ERR2221265.contigs.RAST.CDS.1454 or ERR2221265.contigs.RAST.CDS.2971 or ERR2221265.contigs.RAST.CDS.2094.
- Glycyl-L-methionine + Water <=> Glycine + L-methionine in the cytosol. Hydrolysis of Glycyl-L-methionine (EC 3.4.11.23), encoded by ERR2221265.contigs.RAST.CDS.1454 or ERR2221265.contigs.RAST.CDS.2971 or ERR2221265.contigs.RAST.CDS.2094.
- Glycyl-L-asparagine + Water <=> L-asparagine + Glycine in the cytosol. Hydrolysis of Glycyl-L-asparagine (EC 3.4.11.23), encoded by ERR2221265.contigs.RAST.CDS.1454 or ERR2221265.contigs.RAST.CDS.2971 or ERR2221265.contigs.RAST.CDS.2094.
- Glycyl-L-aspartate + Water <=> L-aspartate + Glycine in the cytosol. Hydrolysis of Glycyl-L-aspartate (EC 3.4.11.23), encoded by ERR2221265.contigs.RAST.CDS.1454 or ERR2221265.contigs.RAST.CDS.2971 or ERR2221265.contigs.RAST.CDS.2094.
- Glycyl-L-glutamine + Water <=> L-glutamine + Glycine in the cytosol. Hydrolysis of Glycyl-L-glutamine (EC 3.4.11.23), encoded by ERR2221265.contigs.RAST.CDS.1454 or ERR2221265.contigs.RAST.CDS.2971 or ERR2221265.contigs.RAST.CDS.2094.
- Glycyl-L-glutamate + Water <=> L-glutamate + Glycine in the cytosol. Hydrolysis of Glycyl-L-glutamate (EC 3.4.11.23), encoded by ERR2221265.contigs.RAST.CDS.1454 or ERR2221265.contigs.RAST.CDS.2971 or ERR2221265.contigs.RAST.CDS.2094.
- Glycylleucine + Water <=> Glycine + L-leucine in the cytosol. Hydrolysis of Glycylleucine (EC 3.4.11.2), encoded by ERR2221265.contigs.RAST.CDS.1454 or ERR2221265.contigs.RAST.CDS.2971 or ERR2221265.contigs.RAST.CDS.2094.
- Glycylphenylalanine + Water <=> Glycine + L-phenylalanine in the cytosol. Hydrolysis of Glycylphenylalanine (EC 3.4.11.2), encoded by ERR2221265.contigs.RAST.CDS.1454 or ERR2221265.contigs.RAST.CDS.2971 or ERR2221265.contigs.RAST.CDS.2094.
- Glycylproline + Water <=> Glycine + L-proline in the cytosol. Hydrolysis of Prolylglycine (EC 3.4.13.18), encoded by ERR2221265.contigs.RAST.CDS.1454 or ERR2221265.contigs.RAST.CDS.2971 or ERR2221265.contigs.RAST.CDS.2094.
- Glycyl-L-tyrosine + Water <=> Glycine + L-tyrosine in the cytosol. Hydrolysis of Glycyl-L-tyrosine (EC 3.4.11.23), encoded by ERR2221265.contigs.RAST.CDS.1454 or ERR2221265.contigs.RAST.CDS.2971 or ERR2221265.contigs.RAST.CDS.2094.
- Gly-Cys + Water => L-cysteine + Glycine in the cytosol. Gly-Cys aminopeptidase, encoded by ERR2221265.contigs.RAST.CDS.1454 or ERR2221265.contigs.RAST.CDS.2971 or ERR2221265.contigs.RAST.CDS.2094.

Genes: ERR2221265.contigs.RAST.CDS.1454, ERR2221265.contigs.RAST.CDS.2971, ERR2221265.contigs.RAST.CDS.2094

Subsystem: Peptide metabolism